Pathway: Cysteine and methionine metabolism - Sinorhizobium meliloti AK83
KEGG pathway smk00270
Organism: Sinorhizobium meliloti AK83 (Prokaryotes > Bacteria > Alphaproteobacteria > Sinorhizobium)
Projected from a reference pathway through KEGG orthologs, so not all of it need apply to this organism.
Class: Metabolism > Amino acid metabolism

Cysteine and methionine are sulfur-containing amino acids. Cysteine is synthesized from serine through different pathways in different organism groups. In bacteria and plants, cysteine is converted from serine (via acetylserine) by transfer of hydrogen sulfide. In animals, methionine-derived homocysteine is used as sulfur source and its condensation product with serine (cystathionine) is converted to cysteine. Cysteine is metabolized to pyruvate in multiple routes. Methionine is an essential amino acid, which animals cannot synthesize. In bacteria and plants, methionine is synthesized from aspartate. S-Adenosylmethionine (SAM), synthesized from methionine and ATP, is a methyl group donor in many important transfer reactions including DNA methylation for regulation of gene expression. SAM may also be used to regenerate methionine in the methionine salvage pathway.

Methionine biosynthesis, aspartate => homoserine => methionine (module M00017, complete in this genome)
1) L-Aspartate => 4-Phospho-L-aspartate. ATP + L-Aspartate <=> ADP + 4-Phospho-L-aspartate (R00480, EC 2.7.2.4). Catalysed by aspartate kinase: Sinme_2668, Sinme_6488, Sinme_6730.
2) 4-Phospho-L-aspartate => L-Aspartate 4-semialdehyde. L-Aspartate 4-semialdehyde + Orthophosphate + NADP+ <=> 4-Phospho-L-aspartate + NADPH + H+ (R02291, EC 1.2.1.11). Catalysed by aspartate-semialdehyde dehydrogenase: Sinme_3307, Sinme_6420, Sinme_6489, Sinme_6729.
3) L-Aspartate 4-semialdehyde <=> L-Homoserine. L-Homoserine + NAD+ <=> L-Aspartate 4-semialdehyde + NADH + H+ (R01773, EC 1.1.1.3). Catalysed by homoserine dehydrogenase: Sinme_1626. Alternatively: L-Homoserine + NADP+ <=> L-Aspartate 4-semialdehyde + NADPH + H+ (R01775, EC 1.1.1.3). Catalysed by homoserine dehydrogenase: Sinme_1626.
4) L-Homoserine <=> O-Succinyl-L-homoserine. Succinyl-CoA + L-Homoserine <=> CoA + O-Succinyl-L-homoserine (R01777, EC 2.3.1.46). Catalysed by homoserine O-succinyltransferase/O-acetyltransferase: Sinme_3176.
5) O-Succinyl-L-homoserine => L-Cystathionine. O-Succinyl-L-homoserine + L-Cysteine <=> L-Cystathionine + Succinate (R03260, EC 2.5.1.48). Catalysed by cystathionine gamma-synthase: Sinme_3407.
6) From the product of step 3: L-Homoserine => O-Phospho-L-homoserine. Reaction R01771. No gene is listed for this step.
7) O-Phospho-L-homoserine => L-Cystathionine. Reaction R13363. No gene is listed for this step.
8) L-Cystathionine => L-Homocysteine. L-Cystathionine + H2O <=> L-Homocysteine + Ammonia + Pyruvate (R01286, EC 4.4.1.13). Catalysed by cysteine-S-conjugate beta-lyase: Sinme_1282.
9) L-Homocysteine => L-Methionine. 5-Methyltetrahydrofolate + L-Homocysteine <=> Tetrahydrofolate + L-Methionine (R00946, EC 2.1.1.13). Catalysed by 5-methyltetrahydrofolate--homocysteine methyltransferase: Sinme_1942, Sinme_1959, Sinme_3034.

Cysteine biosynthesis, serine => cysteine (module M00021, complete in this genome)
1) L-Serine <=> O-Acetyl-L-serine. L-Serine + Acetyl-CoA <=> O-Acetyl-L-serine + CoA (R00586, EC 2.3.1.30). Catalysed by serine O-acetyltransferase: Sinme_1286.
2) O-Acetyl-L-serine + Hydrogen sulfide => L-Cysteine. O-Acetyl-L-serine + Hydrogen sulfide <=> L-Cysteine + Acetate (R00897, EC 2.5.1.47). Catalysed by cysteine synthase: Sinme_1520, Sinme_3670.

Methionine degradation (module M00035, partly present)
1) L-Methionine => S-Adenosyl-L-methionine. Orthophosphate + Diphosphate + S-Adenosyl-L-methionine <=> ATP + L-Methionine + H2O (R00177, EC 2.5.1.6). Catalysed by S-adenosylmethionine synthetase: Sinme_0044.
2) S-Adenosyl-L-methionine => S-Adenosyl-L-homocysteine. Reaction R04858. No gene is listed for this step.
3) S-Adenosyl-L-homocysteine => L-Homocysteine. S-Adenosyl-L-homocysteine + H2O <=> Adenosine + L-Homocysteine (R00192, EC 3.13.2.1). Catalysed by adenosylhomocysteinase: Sinme_3370.
4) L-Serine + L-Homocysteine => L-Cystathionine. L-Serine + L-Homocysteine <=> L-Cystathionine + H2O (R01290, EC 4.2.1.22). Catalysed by cystathionine beta-synthase: Sinme_6864.

Further reactions
* 5'-Methylthioadenosine => 5-Methylthio-D-ribose. 5'-Methylthioadenosine + H2O <=> Adenine + 5-Methylthio-D-ribose (R01401, EC 3.2.2.9). Catalysed by adenosylhomocysteine nucleosidase: Sinme_3644.
* 5-Methylthio-D-ribose => S-Methyl-5-thio-D-ribose 1-phosphate. ATP + 5-Methylthio-D-ribose <=> ADP + S-Methyl-5-thio-D-ribose 1-phosphate (R04143, EC 2.7.1.100). Catalysed by 5-methylthioribose kinase: Sinme_4207.
* 5'-Methylthioadenosine => S-Methyl-5-thio-D-ribose 1-phosphate. 5'-Methylthioadenosine + Orthophosphate <=> Adenine + S-Methyl-5-thio-D-ribose 1-phosphate (R01402, EC 2.4.2.28). Catalysed by purine-nucleoside/S-methyl-5'-thioadenosine phosphorylase / adenosine deaminase: Sinme_2390.
* S-Methyl-5-thio-D-ribose 1-phosphate <=> S-Methyl-5-thio-D-ribulose 1-phosphate (R04420, EC 5.3.1.23). Catalysed by methylthioribose-1-phosphate isomerase: Sinme_4206.
* 4-Methylthio-2-oxobutanoic acid => L-Methionine. 4-Methylthio-2-oxobutanoic acid + L-Glutamate <=> L-Methionine + 2-Oxoglutarate (R07396, EC 2.6.1.57). Catalysed by aromatic-amino-acid transaminase: Sinme_3636.
* S-Adenosyl-L-homocysteine => S-Ribosyl-L-homocysteine. S-Adenosyl-L-homocysteine + H2O <=> S-Ribosyl-L-homocysteine + Adenine (R00194, EC 3.2.2.9). Catalysed by adenosylhomocysteine nucleosidase: Sinme_3644.
* L-Methionine => Methanethiol. L-Methionine + H2O <=> Methanethiol + Ammonia + 2-Oxobutanoate (R00654, EC 4.4.1.11). Catalysed by methionine-gamma-lyase: Sinme_2258.
* Methanethiol => L-Methionine. O-Acetyl-L-homoserine + Methanethiol <=> L-Methionine + Acetate (R00651, EC 2.5.1.49). Catalysed by O-acetylhomoserine (thiol)-lyase: Sinme_1046.
* S-Adenosyl-L-methionine => N-Acyl-L-homoserine lactone + 5'-Methylthioadenosine. Acyl-[acyl-carrier protein] + S-Adenosyl-L-methionine <=> Acyl-carrier protein + 5'-Methylthioadenosine + N-Acyl-L-homoserine lactone (R08940, EC 2.3.1.184). Catalysed by acyl homoserine lactone synthase: Sinme_5835; acyl homoserine lactone synthase: Sinme_1745.
* L-Homoserine => O-Acetyl-L-homoserine. Acetyl-CoA + L-Homoserine <=> CoA + O-Acetyl-L-homoserine (R01776, EC 2.3.1.31). Catalysed by homoserine O-succinyltransferase/O-acetyltransferase: Sinme_3176.
* O-Acetyl-L-homoserine => L-Homocysteine. O-Acetyl-L-homoserine + Hydrogen sulfide <=> L-Homocysteine + Acetate (R01287, EC 2.5.1.49). Catalysed by O-acetylhomoserine (thiol)-lyase: Sinme_1046.
* O-Acetyl-L-homoserine => L-Homocysteine. O-Acetyl-L-homoserine + Thiosulfate + Thioredoxin + H+ <=> L-Homocysteine + Sulfite + Thioredoxin disulfide + Acetate (R02026). Catalysed by cystathionine gamma-synthase: Sinme_3407; O-acetylhomoserine (thiol)-lyase: Sinme_1046.
* O-Acetyl-L-homoserine => L-Cystathionine. O-Acetyl-L-homoserine + L-Cysteine <=> L-Cystathionine + Acetate (R03217, EC 2.5.1.48). Catalysed by cystathionine gamma-synthase: Sinme_3407.
* O-Succinyl-L-homoserine => 2-Oxobutanoate. O-Succinyl-L-homoserine + H2O <=> 2-Oxobutanoate + Succinate + Ammonia (R00999, EC 2.5.1.48). Catalysed by cystathionine gamma-synthase: Sinme_3407.
* 2-Oxobutanoate <=> (S)-2-Aminobutanoate. (S)-2-Aminobutanoate + 2-Oxoglutarate <=> 2-Oxobutanoate + L-Glutamate (R10991, EC 2.6.1.42). Catalysed by branched-chain amino acid aminotransferase: Sinme_0681, Sinme_3548.
* (S)-2-Aminobutanoate => gamma-L-Glutamyl-L-2-aminobutyrate. ATP + L-Glutamate + (S)-2-Aminobutanoate <=> ADP + Orthophosphate + gamma-L-Glutamyl-L-2-aminobutyrate (R10993, EC 6.3.2.2). Catalysed by glutamate---cysteine ligase: Sinme_0479.
* O-Succinyl-L-homoserine => L-Homocysteine. O-Succinyl-L-homoserine + Hydrogen sulfide <=> L-Homocysteine + Succinate (R01288, EC 2.5.1.48, 2.5.1.-). Catalysed by cystathionine gamma-synthase: Sinme_3407; O-succinylhomoserine sulfhydrylase: Sinme_0166.
* L-Cysteine <=> Pyruvate. L-Cysteine + H2O <=> Hydrogen sulfide + Pyruvate + Ammonia (R00782, EC 4.4.1.13). Catalysed by cysteine-S-conjugate beta-lyase: Sinme_1282.
* 3-Sulfino-L-alanine => 3-Sulfinylpyruvate. 3-Sulfino-L-alanine + 2-Oxoglutarate <=> 3-Sulfinylpyruvate + L-Glutamate (R02619, EC 2.6.1.1). Catalysed by aspartate aminotransferase: Sinme_2370, Sinme_3283, Sinme_5759, Sinme_6917.
* Mercaptopyruvate => Pyruvate. Mercaptopyruvate + Thioredoxin <=> Hydrogen sulfide + Pyruvate + Thioredoxin disulfide (R03105, EC 2.8.1.2). Catalysed by thiosulfate/3-mercaptopyruvate sulfurtransferase: Sinme_1522, Sinme_4723.
* L-Cysteine <=> Mercaptopyruvate. L-Cysteine + 2-Oxoglutarate <=> Mercaptopyruvate + Glutamate (R00896, EC 2.6.1.1). Catalysed by aspartate aminotransferase: Sinme_2370, Sinme_3283, Sinme_5759, Sinme_6917.
* L-Cysteate <=> 3-Sulfopyruvate. L-Cysteate + 2-Oxoglutarate <=> 3-Sulfopyruvate + L-Glutamate (R02433, EC 2.6.1.1). Catalysed by aspartate aminotransferase: Sinme_2370, Sinme_3283, Sinme_5759, Sinme_6917.
* L-Cystine => Thiocysteine. L-Cystine + H2O <=> Pyruvate + Ammonia + Thiocysteine (R02408, EC 4.4.1.13). Catalysed by cysteine-S-conjugate beta-lyase: Sinme_1282.
* L-Serine => Dehydroalanine. L-Serine <=> Dehydroalanine + H2O (R00590, EC 4.3.1.17). Catalysed by L-serine dehydratase: Sinme_1204.
* O-Phospho-L-serine <=> 3-Phosphonooxypyruvate. O-Phospho-L-serine + 2-Oxoglutarate <=> 3-Phosphonooxypyruvate + L-Glutamate (R04173, EC 2.6.1.52). Catalysed by phosphoserine aminotransferase: Sinme_2786.
* 3-Phosphonooxypyruvate <=> 3-Phospho-D-glycerate. 3-Phospho-D-glycerate + NAD+ <=> 3-Phosphonooxypyruvate + NADH + H+ (R01513, EC 1.1.1.95). Catalysed by D-3-phosphoglycerate dehydrogenase / 2-oxoglutarate reductase: Sinme_2214, Sinme_2608, Sinme_2785, Sinme_5925.
* O-Phospho-L-serine => L-Cysteine. O-Phospho-L-serine + Hydrogen sulfide <=> L-Cysteine + Orthophosphate (R07274, EC 2.5.1.47). Catalysed by cysteine synthase: Sinme_1520, Sinme_3670.
* 1-Aminocyclopropane-1-carboxylate => 2-Oxobutanoate. 1-Aminocyclopropane-1-carboxylate + H2O <=> 2-Oxobutanoate + Ammonia (R00997, EC 3.5.99.7). Catalysed by 1-aminocyclopropane-1-carboxylate deaminase: Sinme_5642.
* (2R)-3-Sulfolactate <=> 3-Sulfopyruvate. (2R)-3-Sulfolactate + NAD+ <=> 3-Sulfopyruvate + NADH + H+ (R07136, EC 1.1.1.37). Catalysed by malate dehydrogenase: Sinme_3109.
* (2R)-3-Sulfolactate <=> 3-Sulfopyruvate. (2R)-3-Sulfolactate + NADP+ <=> 3-Sulfopyruvate + NADPH + H+ (R07137, EC 1.1.1.338). Catalysed by (2R)-3-sulfolactate dehydrogenase (NADP+): Sinme_5990.

Compounds on the reference map, across all species
S-Adenosyl-L-methionine; S-Adenosyl-L-homocysteine; Pyruvate; L-Alanine; L-Aspartate; Glutathione; Sulfate; L-Serine; L-Methionine; Sulfite; L-Cysteine; 2-Oxobutanoate; L-Homocysteine; 5'-Methylthioadenosine; 3-Phospho-D-glycerate; L-Homoserine; Hydrogen sulfide; Methanethiol; L-Aspartate 4-semialdehyde; L-Cystine; L-Cysteate; 3-Sulfino-L-alanine; D-Cysteine; Mercaptopyruvate; O-Acetyl-L-serine; O-Phospho-L-serine; O-Acetyl-L-homoserine; O-Phospho-L-homoserine; O-Succinyl-L-homoserine; S-Adenosylmethioninamine; 4-Methylthio-2-oxobutanoic acid; 1-Aminocyclopropane-1-carboxylate; L-Homocystine; Thiocysteine; Dehydroalanine; L-Cystathionine; (S)-2-Aminobutanoate; L-Methionine S-oxide; 4-Phospho-L-aspartate; 5-Methylthio-D-ribose; N-Formylmethionine; 3-Phosphonooxypyruvate; S-Inosyl-L-homocysteine; S-Ribosyl-L-homocysteine; S-Methyl-5-thio-D-ribose 1-phosphate; S-Methyl-5-thio-D-ribulose 1-phosphate; Nicotianamine; Aminoacyl-L-methionine; S-Glutathionyl-L-cysteine; 3-Sulfinylpyruvate; 3-Sulfopyruvate; 3-Mercaptolactate; S-Sulfo-L-cysteine; Ethylene; 3-(Methylthio)propanoate; Sulfur dioxide; 1-Deoxy-D-xylulose 5-phosphate; HSO3-; (S)-3-Sulfolactate; (2R)-3-Sulfolactate; 1,2-Dihydroxy-5-(methylthio)pent-1-en-3-one; 2,3-Diketo-5-methylthiopentyl-1-phosphate; 2-Hydroxy-3-keto-5-methylthiopentenyl-1-phosphate; N-Acyl-L-homoserine lactone; 5'-S-Methyl-5'-thioinosine; gamma-L-Glutamyl-L-2-aminobutyrate; Ophthalmate; S-Methyl-1-thio-D-xylulose 5-phosphate

Modules complete in this genome
* Cysteine biosynthesis, serine => cysteine (M00021)
* Methionine biosynthesis, aspartate => homoserine => methionine (M00017)

Related pathways
* Glycolysis / Gluconeogenesis; Alanine, aspartate and glutamate metabolism; Glycine, serine and threonine metabolism; Valine, leucine and isoleucine biosynthesis; Taurine and hypotaurine metabolism; Glutathione metabolism; Pyruvate metabolism; Propanoate metabolism; Pantothenate and CoA biosynthesis; Terpenoid backbone biosynthesis; Sulfur metabolism
